KBase model GCF_001553955.1: Alanine, aspartate and glutamate metabolism
Organism: Faucicola osloensis
10 reactions and 11 genes.
The model file names no subsystems; reactions are grouped by the subsystem or pathway that their identifiers have in BiGG, VMH, KEGG or MetaCyc, so a group may be only a fragment of its pathway.

1. L-Aspartic acid:oxygen oxidoreductase (deaminating) (rxn00262_c0), EC 1.4.3.16, 1.4.3.2
   H2O + O2 + L-Aspartate => NH3 + H2O2 + Oxaloacetate  (cytosol)
   Genes: nadB [AXE82_RS08635]
   KEGG R00357

2. L-Aspartate:2-oxoglutarate aminotransferase (rxn00260_c0), EC 2.6.1.1
   2-Oxoglutarate + L-Aspartate <=> L-Glutamate + Oxaloacetate  (cytosol)
   Genes: AXE82_RS09165
   KEGG R00355

3. L-glutamine:D-fructose-6-phosphate isomerase (deaminating) (rxn00555_c0), EC 2.6.1.16
   L-Glutamine + D-fructose-6-phosphate <=> L-Glutamate + D-Glucosamine phosphate  (cytosol)
   Genes: glmS [AXE82_RS08280]
   KEGG R00768

4. L-Glutamate:ammonia ligase (ADP-forming) (rxn00187_c0), EC 6.3.1.2
   ATP + NH3 + L-Glutamate => ADP + Phosphate + L-Glutamine + H+  (cytosol)
   Genes: glnA [AXE82_RS00240]
   KEGG R00253

5. L-Glutamine amidohydrolase (rxn00189_c0), EC 3.5.1.2, 3.5.1.38, 6.3.5.4
   H2O + L-Glutamine => NH3 + L-Glutamate  (cytosol)
   Genes: AXE82_RS09120
   KEGG R00256

6. L-Glutamate:NADP+ oxidoreductase (deaminating) (rxn00184_c0), EC 1.4.1.3, 1.4.1.4
   H2O + NADP + L-Glutamate <=> NADPH + NH3 + 2-Oxoglutarate + H+  (cytosol)
   Genes: gdhA [AXE82_RS07320]
   KEGG R00248

7. L-Glutamate:NADP+ oxidoreductase (transaminating) (rxn00085_c0), EC 1.4.1.13
   NADP + 2 L-Glutamate <=> NADPH + 2-Oxoglutarate + L-Glutamine + H+  (cytosol)
   Genes: AXE82_RS04560 and gltB [AXE82_RS09635] and AXE82_RS09640
   KEGG R00114

8. L-Citrulline:L-aspartate ligase (AMP-forming) (rxn01434_c0), EC 6.3.4.5
   ATP + L-Aspartate + Citrulline <=> PPi + AMP + 2 H+ + L-Argininosuccinate  (cytosol)
   Genes: argG [AXE82_RS08680]
   KEGG R01954

9. 2-(Nomega-L-arginino)succinate arginine-lyase (fumarate-forming) (rxn00802_c0), EC 4.3.2.1
   L-Argininosuccinate <=> L-Arginine + Fumarate  (cytosol)
   Genes: argH [AXE82_RS08120]
   KEGG R01086

10. L-Aspartate:ammonia ligase (AMP-forming) (rxn00340_c0), EC 6.3.1.1, 6.3.5.4
   ATP + NH3 + L-Aspartate => PPi + AMP + 2 H+ + L-Asparagine  (cytosol)
   KEGG R00483

Genes: nadB, argH, glmS, glnA, AXE82_RS09120, gdhA, AXE82_RS09165, argG, AXE82_RS04560, gltB, AXE82_RS09640